SRR22360819_bin.4 (ParkinsonLab/Chicken_microbiome): long-chain fatty acid activation
Organism: an organism or community that the file does not name
33 reactions and 1 gene.

1. Butanoate:CoA ligase (AMP-forming) (rxn00873_c0), EC 6.2.1.2, 6.2.1.3
   ATP + CoA + Butyrate → H+ + AMP + PPi + Butyryl-CoA  (cytosol)
   Genes: k141_83380_3992_2532
   KEGG R01176; MetaNetX MNXR106852

2. Palmitate:CoA ligase (AMP-forming) (rxn00947_c0), EC 6.2.1.2, 6.2.1.3
   ATP + CoA + Palmitate → H+ + AMP + PPi + Palmitoyl-CoA  (cytosol)
   Genes: k141_83380_3992_2532
   KEGG R01280; MetaNetX MNXR99153

3. FACOAL140(ISO) (rxn05247_c0), EC 6.2.1.2, 6.2.1.3
   ATP + CoA + fa1 → AMP + PPi + fa1coa  (cytosol)
   Genes: k141_83380_3992_2532

4. FACOAL150(anteiso) (rxn05248_c0), EC 6.2.1.2, 6.2.1.3
   ATP + CoA + fa4 → AMP + PPi + fa4coa  (cytosol)
   Genes: k141_83380_3992_2532

5. FACOAL150(ISO) (rxn05249_c0), EC 6.2.1.2, 6.2.1.3
   ATP + CoA + fa3 → AMP + PPi + fa3coa  (cytosol)
   Genes: k141_83380_3992_2532

6. FACOAL160(ISO) (rxn05250_c0), EC 6.2.1.2, 6.2.1.3
   ATP + CoA + fa6 → AMP + PPi + fa6coa  (cytosol)
   Genes: k141_83380_3992_2532

7. FACOAL170(anteiso) (rxn05251_c0), EC 6.2.1.2, 6.2.1.3
   ATP + CoA + fa12 → AMP + PPi + fa12coa  (cytosol)
   Genes: k141_83380_3992_2532

8. FACOAL170(ISO) (rxn05252_c0), EC 6.2.1.2, 6.2.1.3
   ATP + CoA + fa11 → AMP + PPi + fa11coa  (cytosol)
   Genes: k141_83380_3992_2532

9. acyl-coenzyme A ligase (rxn05736_c0), EC 6.2.1.2, 6.2.1.3
   ATP + CoA + Myristic acid → H+ + AMP + PPi + Myristoyl-CoA  (cytosol)
   Genes: k141_83380_3992_2532

10. fatty-acid-CoA ligase (decanoate transport via vectoral Co-A coupling) (rxn08448_c0), EC 6.2.1.2, 6.2.1.3
   ATP [cytosol] + CoA [cytosol] + H+ [extracellular space] + Decanoate [extracellular space] → 2 H+ [cytosol] + AMP [cytosol] + PPi [cytosol] + Decanoyl-CoA [cytosol]
   Genes: k141_83380_3992_2532

11. fatty-acid-CoA ligase (dodecanoate transport via vectoral Co-A coupling) (rxn08449_c0), EC 6.2.1.2, 6.2.1.3
   ATP [cytosol] + CoA [cytosol] + H+ [extracellular space] + ddca [extracellular space] → 2 H+ [cytosol] + AMP [cytosol] + PPi [cytosol] + Lauroyl-CoA [cytosol]
   Genes: k141_83380_3992_2532

12. fatty-acid-CoA ligase (tetradecanoate transport via vectoral Co-A coupling) (rxn08450_c0), EC 6.2.1.2, 6.2.1.3
   ATP [cytosol] + CoA [cytosol] + H+ [extracellular space] + Myristic acid [extracellular space] → 2 H+ [cytosol] + AMP [cytosol] + PPi [cytosol] + Myristoyl-CoA [cytosol]
   Genes: k141_83380_3992_2532

13. fatty-acid-CoA ligase (tetradecenoate transport via vectoral Co-A coupling) (rxn08451_c0), EC 6.2.1.2, 6.2.1.3
   ATP [cytosol] + CoA [cytosol] + H+ [extracellular space] + tetradecenoate [extracellular space] → H+ [cytosol] + AMP [cytosol] + PPi [cytosol] + Tetradecenoyl-CoA [cytosol]
   Genes: k141_83380_3992_2532

14. fatty-acid-CoA ligase (hexadecanoate transport via vectoral Co-A coupling) (rxn08452_c0), EC 6.2.1.2, 6.2.1.3
   ATP [cytosol] + CoA [cytosol] + H+ [extracellular space] + Palmitate [extracellular space] → 2 H+ [cytosol] + AMP [cytosol] + PPi [cytosol] + Palmitoyl-CoA [cytosol]
   Genes: k141_83380_3992_2532

15. fatty-acid-CoA ligase (hexadecenoate transport via vectoral Co-A coupling) (rxn08453_c0), EC 6.2.1.2, 6.2.1.3
   ATP [cytosol] + CoA [cytosol] + H+ [extracellular space] + hexadecenoate [extracellular space] → H+ [cytosol] + AMP [cytosol] + PPi [cytosol] + Hexadecenoyl-CoA [cytosol]
   Genes: k141_83380_3992_2532

16. fatty-acid-CoA ligase (octadecanoate transport via vectoral Co-A coupling) (rxn08454_c0), EC 6.2.1.2, 6.2.1.3
   ATP [cytosol] + CoA [cytosol] + H+ [extracellular space] + ocdca [extracellular space] → 2 H+ [cytosol] + AMP [cytosol] + PPi [cytosol] + strcoa [cytosol]
   Genes: k141_83380_3992_2532

17. fatty-acid-CoA ligase (octadecenoate transport via vectoral Co-A coupling) (rxn08455_c0), EC 6.2.1.2, 6.2.1.3
   ATP [cytosol] + CoA [cytosol] + H+ [extracellular space] + octadecenoate [extracellular space] → H+ [cytosol] + AMP [cytosol] + PPi [cytosol] + Octadecenoyl-CoA [cytosol]
   Genes: k141_83380_3992_2532

18. fatty-acid-CoA ligase (hexanoate transport via vectoral Co-A coupling) (rxn08456_c0), EC 6.2.1.2, 6.2.1.3
   ATP [cytosol] + CoA [cytosol] + H+ [extracellular space] + Hexanoate [extracellular space] → 2 H+ [cytosol] + AMP [cytosol] + PPi [cytosol] + Hexanoyl-CoA [cytosol]
   Genes: k141_83380_3992_2532

19. fatty-acid-CoA ligase (octanoate transport via vectoral Co-A coupling) (rxn08457_c0), EC 6.2.1.2, 6.2.1.3
   ATP [cytosol] + CoA [cytosol] + H+ [extracellular space] + octanoate [extracellular space] → 2 H+ [cytosol] + AMP [cytosol] + PPi [cytosol] + Octanoyl-CoA [cytosol]
   Genes: k141_83380_3992_2532

20. octanoyl-CoA ligase (rxn09444_c0), EC 6.2.1.2, 6.2.1.3
   ATP + CoA + octanoate → H+ + AMP + PPi + Octanoyl-CoA  (cytosol)
   Genes: k141_83380_3992_2532
   MetaNetX MNXR99205

21. fatty-acid--CoA ligase (octadecynoate) (rxn09447_c0), EC 6.2.1.2, 6.2.1.3
   ATP + CoA + octadecynoate → AMP + PPi + Octadecynoyl-CoA  (cytosol)
   Genes: k141_83380_3992_2532

22. acyl-coenzyme A ligase (rxn09449_c0), EC 6.2.1.2, 6.2.1.3
   ATP + CoA + ocdca → H+ + AMP + PPi + strcoa  (cytosol)
   Genes: k141_83380_3992_2532
   MetaNetX MNXR99164

23. acyl-coenzyme A ligase (rxn09452_c0), EC 6.2.1.2, 6.2.1.3
   ATP + CoA + ddca → H+ + AMP + PPi + Lauroyl-CoA  (cytosol)
   Genes: k141_83380_3992_2532
   MetaNetX MNXR120051

24. fatty-acid--CoA ligase (decanoate), peroxisomal (rxn09453_c0), EC 6.2.1.2, 6.2.1.3
   ATP + CoA + Decanoate → H+ + AMP + PPi + Decanoyl-CoA  (cytosol)
   Genes: k141_83380_3992_2532
   MetaNetX MNXR118203

25. fatty-acid--CoA ligase (Iso-C16:1) (rxn10019_c0), EC 6.2.1.2, 6.2.1.3
   ATP + CoA + Fatty acid (Iso-C16:1) ⇌ H+ + AMP + PPi + Iso-C16:1 CoA  (cytosol)
   Genes: k141_83380_3992_2532

26. fatty-acid--CoA ligase (anteiso-C17:1) (rxn10020_c0), EC 6.2.1.2, 6.2.1.3
   ATP + CoA + Fatty acid (Anteiso-C17:1) ⇌ H+ + AMP + PPi + Anteiso-C17:1 CoA  (cytosol)
   Genes: k141_83380_3992_2532

27. fatty-acid--CoA ligase (Iso-C17:1) (rxn10021_c0), EC 6.2.1.2, 6.2.1.3
   ATP + CoA + Fatty acid (Iso-C17:1) ⇌ H+ + AMP + PPi + Iso-C17:1 CoA  (cytosol)
   Genes: k141_83380_3992_2532

28. fatty-acid--CoA ligase (Iso-C14:0) (rxn10404_c0), EC 6.2.1.2, 6.2.1.3
   ATP + CoA + fa1 → AMP + PPi + Iso-C14:0 CoA  (cytosol)
   Genes: k141_83380_3992_2532

29. fatty-acid--CoA ligase (anteiso-C15:0) (rxn10405_c0), EC 6.2.1.2, 6.2.1.3
   ATP + CoA + fa4 → AMP + PPi + Anteiso-C15:0 CoA  (cytosol)
   Genes: k141_83380_3992_2532

30. fatty-acid--CoA ligase (Iso-C15:0) (rxn10406_c0), EC 6.2.1.2, 6.2.1.3
   ATP + CoA + fa3 → AMP + PPi + Iso-C15:0 CoA  (cytosol)
   Genes: k141_83380_3992_2532

31. fatty-acid--CoA ligase (Iso-C16:0) (rxn10407_c0), EC 6.2.1.2, 6.2.1.3
   ATP + CoA + fa6 → AMP + PPi + Iso-C16:0 CoA  (cytosol)
   Genes: k141_83380_3992_2532

32. fatty-acid--CoA ligase (Iso-C17:0) (rxn10409_c0), EC 6.2.1.2, 6.2.1.3
   ATP + CoA + fa11 → AMP + PPi + Iso-C17:0 CoA  (cytosol)
   Genes: k141_83380_3992_2532

33. acyl coa transferase (c18:1(c9)) (rxn12282_c0), EC 6.2.1.2, 6.2.1.3
   ATP + CoA + Oleate → H+ + AMP + PPi + cis-octadec-9-enoyl-coa  (cytosol)
   Genes: k141_83380_3992_2532
   MetaNetX MNXR122919